D-Alanine metabolism in Synechococcus sp. (strain ATCC 27167 / PCC 6312)
Subsystem of Path2Models BMID000000142691, a genome-scale metabolic model of Synechococcus sp. (strain ATCC 27167 / PCC 6312). It holds 2 reactions and 2 genes.
The model assigns no subsystems; reactions are grouped by the KEGG pathway of their KEGG reaction, so a group may be only a fragment of its pathway. Arrows are two-way because the pipeline did not curate directions.

1. D-alanine:D-alanine ligase (ADP-forming) (MNXR614_i), EC 6.3.2.4
   H(+) + D-alanyl-D-alanine + ADP + phosphate ⇌ 2 D-alanine zwitterion + ATP  (intracellular)
   Genes: Syn6312_0036

2. alanine racemase (MNXR626_i), EC 5.1.1.1
   D-alanine zwitterion ⇌ L-alanine zwitterion  (intracellular)
   Genes: Syn6312_3213